Kim2011_VvuMBEL943_2022 (sys-bio/temp-biomodels): genome-scale metabolic model of Vibrio vulnificus
File VvuMBEL943_2022.xml in the GitHub repository sys-bio/temp-biomodels.
This is a model of the genome scale reconstruction of the Vibrio vulnificus metabolic network, VvuMBEL943, described in the article: Integrative genome-scale metabolic analysis of Vibrio vulnificus for drug targeting and discovery Hyun Uk Kim, Soo Young Kim, Haeyoung Jeong, Tae Yong Kim, Jae Jong Kim, Hyon E Choy, Kyu Yang Yi, Joon Haeng Rhee, and Sang Yup Lee. Molecular Systems Biology 7:460 Jan 2011 doi: 10.1038/msb.2010.115
Abstract: Although the genomes of many microbial pathogens have been studied to help identify effective drug targets and novel drugs, such efforts have not yet reached full fruition. In this study, we report a systems biological approach that efficiently utilizes genomic information for drug targeting and discovery, and apply this approach to the opportunistic pathogen Vibrio vulnificus CMCP6. First, we partially re-sequenced and fully re-annotated the V. vulnificus CMCP6 genome, and accordingly reconstructed its genome-scale metabolic network, VvuMBEL943. The validated network model was employed to systematically predict drug targets using the concept of metabolite essentiality, along with additional filtering criteria. Target genes encoding enzymes that interact with the five essential metabolites finally selected were experimentally validated. These five essential metabolites are critical to the survival of the cell, and hence were used to guide the cost-effective selection of chemical analogs, which were then screened for antimicrobial activity in a whole-cell assay. This approach is expected to help fill the existing gap between genomics and drug discovery.
This metabolic network model has been thoroughly validated by the authors. VvuMBEL943 is a stoichiometric model that contains the metabolic information of the microbial pathogen, Vibrio vulnificus CMCP6, at genome-scale. The SBML version was generated by Hyun Uk Kim using MetaFluxNet.
This model originates from BioModels Database: A Database of Annotated Published Models (http://www.ebi.ac.uk/biomodels/). It is copyright (c) 2005-2011 The BioModels.net Team. To the extent possible under law, all copyright and related or neighbouring rights to this encoded model have been dedicated to the public domain worldwide. Please refer to CC0 Public Domain Dedication for more information.
In summary, you are entitled to use this encoded model in absolutely any manner you deem suitable, verbatim, or with modification, alone or embedded it in a larger context, redistribute it, commercially or not, in a restricted way or not.. To cite BioModels Database, please use: Li C, Donizelli M, Rodriguez N, Dharuri H, Endler L, Chelliah V, Li L, He E, Henry A, Stefan MI, Snoep JL, Hucka M, Le Novère N, Laibe C (2010) BioModels Database: An enhanced, curated and annotated resource for published quantitative kinetic models. BMC Syst Biol., 4:92.

The model has 1018 reactions, 836 metabolites and 0 genes. Metabolites by compartment: cell 836.

Subsystems (reactions, genes):
- Reactions with no subsystem: 943, 0
- Exchange and demand reactions: 75, 0